Pyrimidine synthesis in Acinetobacter radioresistens NIPH 2130
Subsystem of AGORA2 Acinetobacter radioresistens NIPH 2130, a genome-scale metabolic model of Acinetobacter radioresistens NIPH 2130, version 2.01. It holds 10 reactions and 18 genes.

1. Carbamoyl-Phosphate Synthase (Glutamine-Hydrolysing) (CBPS), EC 6.3.5.5
   2 ATP + L-glutamine + Water + Bicarbonate → 2 ADP + Carbamoyl phosphate + L-glutamate + 2 proton + hydrogenphosphate  (cytosol)
   Genes: 1217674.3.835_4.peg or 1217674.3.836_1.peg
   Rhea 18636; KEGG R00575; MetaNetX MNXR96485

2. aspartate carbamoyltransferase (ASPCT), EC 2.1.3.2
   L-aspartate + Carbamoyl phosphate → N-Carbamoyl-L-aspartate + proton + hydrogenphosphate  (cytosol)
   Genes: 1217674.3.509_5.peg
   Rhea 20016; KEGG R01397; MetaNetX MNXR96080

3. Dihydroorotase (DHORTS), EC 3.5.2.3
   (S)-dihydroorotate + Water ⇌ N-Carbamoyl-L-aspartate + proton  (cytosol)
   Genes: 1217674.3.2385_6.peg or 1217674.3.508_6.peg
   Rhea 24299; KEGG R01993; MetaNetX MNXR97428

4. CTP Synthase (Glutamine) (CTPS2), EC 6.3.4.2
   ATP + L-glutamine + Water + UTP → ADP + CTP + L-glutamate + 2 proton + hydrogenphosphate  (cytosol)
   Genes: 1217674.3.2913_19.peg
   Rhea 26429; KEGG R00573; MetaNetX MNXR96945

5. dihydoorotic acid dehydrogenase (quinone8) (DHORD2), EC 1.3.5.2
   (S)-dihydroorotate + Ubiquinone-8 → Orotate + Ubiquinol-8  (cytosol)
   Genes: 1217674.3.488_7.peg
   MetaNetX MNXR68704

6. Orotidine-5-phosphate pyrophosphate phosphoribosyltransferase (OROTPT), EC 2.4.2.10
   Orotate + 5-Phospho-alpha-D-ribose 1-diphosphate → Orotidine 5-phosphate + Diphosphate  (cytosol)
   Genes: 1217674.3.1718_13.peg
   MetaNetX MNXR69599

7. Orotidine-5-Phosphate Decarboxylase (OMPDC), EC 4.1.1.23
   proton + Orotidine 5-phosphate → Carbon dioxide + UMP  (cytosol)
   Genes: 1217674.3.370_14.peg
   Rhea 11599; KEGG R00965; MetaNetX MNXR102190

8. dihydroorotic acid (menaquinone-8) (DHORD5), EC 1.3.5.2
   (S)-dihydroorotate + Menaquinone 8 → Menaquinol 8 + Orotate  (cytosol)
   Genes: 1217674.3.488_7.peg
   MetaNetX MNXR26702

9. thymidine kinase GTPThymidine (TMDK2), EC 2.7.1.21
   GTP + Thymidine → dTMP + GDP + proton  (cytosol)

10. yUMP synthetase (YUMPS), EC 4.2.1.70
   alpha-D-Ribose 5-phosphate + uracil ⇌ Water + Pseudouridine 5-phosphate  (cytosol)
   Genes: (g.31202.CDS.1620 and g.31202.CDS.1054) or (g.31202.CDS.2768 and (g.31202.CDS.522 or g.31202.CDS.2522) and g.31202.CDS.626 and g.31202.CDS.1008 and g.31202.CDS.557 and g.31202.CDS.662)
   MetaNetX MNXR70083